Pathway: Biosynthesis of secondary metabolites - Bartonella quintana RM-11 (part 2 of 2)
KEGG pathway bqr01110
Organism: Bartonella quintana RM-11 (Prokaryotes > Bacteria > Alphaproteobacteria > Bartonella)
The steps and any description are KEGG's general ones. This genome's genes are matched to them by orthology.

Further reactions:
  L-Aspartate <=> Oxaloacetate. L-Aspartate + 2-Oxoglutarate <=> Oxaloacetate + L-Glutamate (R00355, EC 2.6.1.1). Catalysed by aspartate aminotransferase: RM11_0874.
  Pyruvate <=> Phosphoenolpyruvate. ATP + Pyruvate <=> ADP + Phosphoenolpyruvate (R00200, EC 2.7.1.40). Catalysed by pyruvate kinase: RM11_1107.
  Pyruvate <=> Acetyl-CoA. Pyruvate + CoA + NAD+ <=> Acetyl-CoA + CO2 + NADH + H+ (R00209, EC 1.2.1.104). Catalysed by pyruvate dehydrogenase E1 component subunit alpha: RM11_0475; pyruvate dehydrogenase E1 component subunit beta: RM11_0476; dihydrolipoyl dehydrogenase: RM11_0478, RM11_1235; pyruvate dehydrogenase E2 component (dihydrolipoyllysine-residue acetyltransferase): RM11_0477.
  L-Tyrosine <=> 3-(4-Hydroxyphenyl)pyruvate. L-Tyrosine + 2-Oxoglutarate <=> 3-(4-Hydroxyphenyl)pyruvate + L-Glutamate (R00734, EC 2.6.1.1). Catalysed by aspartate aminotransferase: RM11_0874.
  Dimethylallyl diphosphate <=> tRNA containing 6-isopentenyladenosine. Dimethylallyl diphosphate + tRNA adenine <=> Diphosphate + tRNA containing 6-isopentenyladenosine (R01122, EC 2.5.1.75). Catalysed by tRNA dimethylallyltransferase: RM11_0817.
  Dimethylallyl diphosphate <=> 1-Hydroxy-2-methyl-2-butenyl 4-diphosphate. Dimethylallyl diphosphate + 2 Oxidized ferredoxin + H2O <=> 1-Hydroxy-2-methyl-2-butenyl 4-diphosphate + 2 Reduced ferredoxin + 2 H+ (R08210, EC 1.17.7.4). Catalysed by 4-hydroxy-3-methylbut-2-en-1-yl diphosphate reductase: RM11_0347.
  2-Oxoglutarate <=> Succinyl-CoA. 2-Oxoglutarate + CoA + NAD+ <=> Succinyl-CoA + CO2 + NADH + H+ (R08549, EC 1.2.1.105). Catalysed by 2-oxoglutarate dehydrogenase E1 component: RM11_1237; dihydrolipoyl dehydrogenase: RM11_0478, RM11_1235; 2-oxoglutarate dehydrogenase E2 component (dihydrolipoamide succinyltransferase): RM11_1236.
  L-Glutamate <=> L-Glutamyl 5-phosphate. ATP + L-Glutamate <=> ADP + L-Glutamyl 5-phosphate (R00239, EC 2.7.2.11). Catalysed by glutamate 5-kinase: RM11_0138.
  L-Glutamate <=> N-Acetyl-L-glutamate. Acetyl-CoA + L-Glutamate <=> CoA + N-Acetyl-L-glutamate (R00259, EC 2.3.1.1). Catalysed by glutamate N-acetyltransferase / amino-acid N-acetyltransferase: RM11_0178.
  N-Acetyl-L-glutamate <=> N-Acetyl-L-glutamate 5-phosphate. ATP + N-Acetyl-L-glutamate <=> ADP + N-Acetyl-L-glutamate 5-phosphate (R02649, EC 2.7.2.8). Catalysed by acetylglutamate kinase: RM11_0059.
  Heme <=> Heme O. Heme + H2O + trans,trans-Farnesyl diphosphate <=> Heme O + Diphosphate (R07411, EC 2.5.1.141). Catalysed by heme o synthase: RM11_0346.
  Heme O <=> Heme A. Heme O + H2O + 2 Acceptor <=> Heme A + 2 Reduced acceptor (R07412, EC 1.17.99.9). Catalysed by heme a synthase: RM11_0516.
  3-Phospho-D-glycerate <=> 3-Phospho-D-glyceroyl phosphate. ATP + 3-Phospho-D-glycerate <=> ADP + 3-Phospho-D-glyceroyl phosphate (R01512, EC 2.7.2.3). Catalysed by phosphoglycerate kinase: RM11_1101.
  L-Serine <=> Pyruvate. L-Serine <=> Pyruvate + Ammonia (R00220, EC 4.3.1.17). Catalysed by L-serine dehydratase: RM11_0672.
  O-Phospho-L-serine <=> 3-Phosphonooxypyruvate. O-Phospho-L-serine + 2-Oxoglutarate <=> 3-Phosphonooxypyruvate + L-Glutamate (R04173, EC 2.6.1.52). Catalysed by phosphoserine aminotransferase: RM11_0258.
  2-Oxo-5-methylthiopentanoic acid <=> Homomethionine. 2-Oxo-5-methylthiopentanoic acid + L-Amino acid <=> Homomethionine + 2-Oxo acid (R08622, EC 2.6.1.-). Catalysed by branched-chain amino acid aminotransferase: RM11_0733.
  2-Phospho-D-glycerate <=> Phosphoenolpyruvate. 2-Phospho-D-glycerate <=> Phosphoenolpyruvate + H2O (R00658, EC 4.2.1.11). Catalysed by enolase 1/2/3: RM11_0472.
  2-Phospho-D-glycerate <=> 3-Phospho-D-glycerate (R01518, EC 5.4.2.11). Catalysed by 2,3-bisphosphoglycerate-dependent phosphoglycerate mutase: RM11_0924.
  Ammonia <=> L-Glutamine. L-Glutamine + H2O <=> L-Glutamate + Ammonia (R00256, EC 3.5.1.2, 6.3.5.5). Catalysed by carbamoyl-phosphate synthase large subunit: RM11_0872; carbamoyl-phosphate synthase small subunit: RM11_0870; phosphoribosylformylglycinamidine synthase subunit PurQ / glutaminase: RM11_0710.
  L-Proline <=> (S)-1-Pyrroline-5-carboxylate. L-Proline + NAD+ <=> (S)-1-Pyrroline-5-carboxylate + NADH + H+ (R01248, EC 1.5.1.2). Catalysed by pyrroline-5-carboxylate reductase: RM11_0914.
  L-Proline <=> (S)-1-Pyrroline-5-carboxylate. L-Proline + NADP+ <=> (S)-1-Pyrroline-5-carboxylate + NADPH + H+ (R01251, EC 1.5.1.2). Catalysed by pyrroline-5-carboxylate reductase: RM11_0914.
  Links D-Glyceraldehyde and D-Glycerate. D-Glyceraldehyde + NAD+ + H2O <=> D-Glycerate + NADH + H+ (R01752, EC 1.2.1.3). Catalysed by aldehyde dehydrogenase (NAD+): RM11_0263.
  CDP-diacylglycerol <=> Phosphatidylserine. CDP-diacylglycerol + L-Serine <=> CMP + Phosphatidylserine (R01800, EC 2.7.8.8). Catalysed by CDP-diacylglycerol---serine O-phosphatidyltransferase: RM11_0424.
  Phosphatidylserine <=> Phosphatidylethanolamine. Phosphatidylserine <=> Phosphatidylethanolamine + CO2 (R02055, EC 4.1.1.65). Catalysed by phosphatidylserine decarboxylase: RM11_0423.
  Phosphatidate <=> CDP-diacylglycerol. CTP + Phosphatidate <=> Diphosphate + CDP-diacylglycerol (R01799, EC 2.7.7.41). Catalysed by phosphatidate cytidylyltransferase: RM11_0660.
  CDP-diacylglycerol <=> Phosphatidylcholine. CDP-diacylglycerol + Choline <=> CMP + Phosphatidylcholine (R05794, EC 2.7.8.24). Catalysed by phosphatidylcholine synthase: RM11_0578.
  Phosphatidate <=> 1-Acyl-sn-glycerol 3-phosphate. Phosphatidate + CoA <=> 1-Acyl-sn-glycerol 3-phosphate + Acyl-CoA (R02241, EC 2.3.1.51). Catalysed by 1-acyl-sn-glycerol-3-phosphate acyltransferase: RM11_1216.
  ADP <=> ATP. ATP + NDP <=> ADP + Nucleoside triphosphate (R00331, EC 2.7.4.6). Catalysed by nucleoside-diphosphate kinase: RM11_0452.
  L-Glutamate 5-semialdehyde <=> L-Glutamyl 5-phosphate. L-Glutamate 5-semialdehyde + Orthophosphate + NADP+ <=> L-Glutamyl 5-phosphate + NADPH + H+ (R03313, EC 1.2.1.41). Catalysed by glutamate-5-semialdehyde dehydrogenase: RM11_0139.
  N-Acetyl-L-glutamate 5-semialdehyde <=> N-Acetyl-L-glutamate 5-phosphate. N-Acetyl-L-glutamate 5-semialdehyde + Orthophosphate + NADP+ <=> N-Acetyl-L-glutamate 5-phosphate + NADPH + H+ (R03443, EC 1.2.1.38). Catalysed by N-acetyl-gamma-glutamyl-phosphate reductase: RM11_0517.
  L-Ornithine <=> Putrescine. L-Ornithine <=> Putrescine + CO2 (R00670, EC 4.1.1.17). Catalysed by ornithine decarboxylase: RM11_0942.
  sn-Glycerol 3-phosphate <=> Glycerone phosphate. sn-Glycerol 3-phosphate + NAD+ <=> Glycerone phosphate + NADH + H+ (R00842, EC 1.1.1.94). Catalysed by glycerol-3-phosphate dehydrogenase (NAD(P)+): RM11_0112.
  sn-Glycerol 3-phosphate <=> Glycerone phosphate. sn-Glycerol 3-phosphate + NADP+ <=> Glycerone phosphate + NADPH + H+ (R00844, EC 1.1.1.94). Catalysed by glycerol-3-phosphate dehydrogenase (NAD(P)+): RM11_0112.
  sn-Glycerol 3-phosphate <=> 1-Acyl-sn-glycerol 3-phosphate. Acyl phosphate + sn-Glycerol 3-phosphate <=> 1-Acyl-sn-glycerol 3-phosphate + Orthophosphate (R12241, EC 2.3.1.275). Catalysed by acyl phosphate:glycerol-3-phosphate acyltransferase: RM11_0610.
  D-Ribulose 5-phosphate <=> D-Xylulose 5-phosphate (R01529, EC 5.1.3.1). Catalysed by ribulose-phosphate 3-epimerase: RM11_0705.
  2-Polyprenyl-6-methoxyphenol <=> 2-Polyprenyl-6-methoxy-1,4-benzoquinone. 2-Polyprenyl-6-methoxyphenol + Oxygen <=> 2-Polyprenyl-6-methoxy-1,4-benzoquinone + H2O (R08773, EC 1.14.13.-). Catalysed by 2-octaprenyl-6-methoxyphenol hydroxylase: RM11_0577, RM11_1144.
  2-Polyprenyl-6-methoxy-1,4-benzoquinone <=> 2-Polyprenyl-3-methyl-6-methoxy-1,4-benzoquinone. 2-Polyprenyl-6-methoxy-1,4-benzoquinone + S-Adenosyl-L-methionine <=> 2-Polyprenyl-3-methyl-6-methoxy-1,4-benzoquinone + S-Adenosyl-L-homocysteine (R08774). Catalysed by demethylmenaquinone methyltransferase / 2-methoxy-6-polyprenyl-1,4-benzoquinol methylase: RM11_0034.
  D-Fructose 1,6-bisphosphate <=> Glycerone phosphate + D-Glyceraldehyde 3-phosphate (R01068, EC 4.1.2.13). Catalysed by fructose-bisphosphate aldolase, class I: RM11_1100.
  D-Glyceraldehyde 3-phosphate <=> Glycerone phosphate (R01015, EC 5.3.1.1). Catalysed by triosephosphate isomerase (TIM): RM11_0468.
  D-Glyceraldehyde 3-phosphate <=> 3-Phospho-D-glyceroyl phosphate. D-Glyceraldehyde 3-phosphate + Orthophosphate + NAD+ <=> 3-Phospho-D-glyceroyl phosphate + NADH + H+ (R01061, EC 1.2.1.12). Catalysed by glyceraldehyde 3-phosphate dehydrogenase (phosphorylating): RM11_1102.
  D-Glyceraldehyde 3-phosphate + D-Fructose 6-phosphate <=> D-Erythrose 4-phosphate + D-Xylulose 5-phosphate. D-Fructose 6-phosphate + D-Glyceraldehyde 3-phosphate <=> D-Erythrose 4-phosphate + D-Xylulose 5-phosphate (R01067, EC 2.2.1.1). Catalysed by transketolase: RM11_1103.
  D-Glyceraldehyde 3-phosphate + Sedoheptulose 7-phosphate <=> D-Xylulose 5-phosphate + D-Ribose 5-phosphate. Sedoheptulose 7-phosphate + D-Glyceraldehyde 3-phosphate <=> D-Ribose 5-phosphate + D-Xylulose 5-phosphate (R01641, EC 2.2.1.1). Catalysed by transketolase: RM11_1103.
  D-Ribose 5-phosphate <=> 5-Phospho-alpha-D-ribose 1-diphosphate. ATP + D-Ribose 5-phosphate <=> AMP + 5-Phospho-alpha-D-ribose 1-diphosphate (R01049, EC 2.7.6.1). Catalysed by ribose-phosphate pyrophosphokinase: RM11_0318.
  D-Ribose 5-phosphate <=> D-Ribulose 5-phosphate (R01056, EC 5.3.1.6). Catalysed by ribose 5-phosphate isomerase A: RM11_0645.
  D-Glyceraldehyde 3-phosphate + Sedoheptulose 7-phosphate <=> D-Erythrose 4-phosphate + D-Fructose 6-phosphate. Sedoheptulose 7-phosphate + D-Glyceraldehyde 3-phosphate <=> D-Erythrose 4-phosphate + D-Fructose 6-phosphate (R08575, EC 2.2.1.2). Catalysed by transaldolase: RM11_1130.
  D-Fructose 6-phosphate <=> D-Fructose 1,6-bisphosphate. D-Fructose 1,6-bisphosphate + H2O <=> D-Fructose 6-phosphate + Orthophosphate (R00762, EC 3.1.3.11). Catalysed by fructose-1,6-bisphosphatase II / sedoheptulose-1,7-bisphosphatase: RM11_0734.
  2-Oxoadipate <=> Glutaryl-CoA. 2-Oxoadipate + CoA + NAD+ <=> Glutaryl-CoA + CO2 + NADH + H+ (R01933, EC 1.2.1.-). Catalysed by dihydrolipoyl dehydrogenase: RM11_0478, RM11_1235; 2-oxoglutarate dehydrogenase E2 component (dihydrolipoamide succinyltransferase): RM11_1236.
  Prephenate <=> 3-(4-Hydroxyphenyl)pyruvate. Prephenate + NAD+ <=> 3-(4-Hydroxyphenyl)pyruvate + CO2 + NADH + H+ (R01728, EC 1.3.1.12). Catalysed by cyclohexadieny/prephenate dehydrogenase: RM11_1208.
  Isocitrate <=> Oxalosuccinate. Isocitrate + NADP+ <=> Oxalosuccinate + NADPH + H+ (R01899, EC 1.1.1.42). Catalysed by isocitrate dehydrogenase: RM11_0739.
  Oxalosuccinate <=> 2-Oxoglutarate. Oxalosuccinate <=> 2-Oxoglutarate + CO2 (R00268, EC 1.1.1.42). Catalysed by isocitrate dehydrogenase: RM11_0739.
  (S)-Malate <=> Fumarate. (S)-Malate <=> Fumarate + H2O (R01082, EC 4.2.1.2). Catalysed by fumarate hydratase, class II: RM11_0999.
  D-Glucose 1-phosphate <=> alpha-D-Glucose 6-phosphate (R00959, EC 5.4.2.2). Catalysed by phosphoglucomutase: RM11_1000.
  alpha-D-Glucose 6-phosphate <=> beta-D-Glucose 6-phosphate (R02739, EC 5.3.1.9). Catalysed by glucose-6-phosphate isomerase: RM11_0124.
  beta-D-Glucose 6-phosphate <=> D-Glucono-1,5-lactone 6-phosphate. beta-D-Glucose 6-phosphate + NADP+ <=> D-Glucono-1,5-lactone 6-phosphate + NADPH + H+ (R02736, EC 1.1.1.363, 1.1.1.49). Catalysed by glucose-6-phosphate 1-dehydrogenase: RM11_0272.
  D-Glucono-1,5-lactone 6-phosphate <=> 6-Phospho-D-gluconate. D-Glucono-1,5-lactone 6-phosphate + H2O <=> 6-Phospho-D-gluconate (R02035, EC 3.1.1.31). Catalysed by 6-phosphogluconolactonase: RM11_0273.
  beta-D-Glucose 6-phosphate <=> D-Glucono-1,5-lactone 6-phosphate. beta-D-Glucose 6-phosphate + NAD+ <=> D-Glucono-1,5-lactone 6-phosphate + NADH + H+ (R10907, EC 1.1.1.363). Catalysed by glucose-6-phosphate 1-dehydrogenase: RM11_0272.
  alpha-D-Glucose 6-phosphate <=> beta-D-Fructose 6-phosphate (R02740, EC 5.3.1.9). Catalysed by glucose-6-phosphate isomerase: RM11_0124.
  alpha-D-Glucose 6-phosphate <=> D-Fructose 6-phosphate (R13199, EC 5.3.1.9). Catalysed by glucose-6-phosphate isomerase: RM11_0124.
  D-Glucose 1-phosphate <=> D-Glucose 6-phosphate (R08639, EC 5.4.2.2). Catalysed by phosphoglucomutase: RM11_1000.
  D-Glucose 6-phosphate <=> D-Fructose 6-phosphate (R00771, EC 5.3.1.9). Catalysed by glucose-6-phosphate isomerase: RM11_0124.
  1D-myo-Inositol 3-phosphate <=> myo-Inositol. 1D-myo-Inositol 3-phosphate + H2O <=> myo-Inositol + Orthophosphate (R01187, EC 3.1.3.25). Catalysed by myo-inositol-1(or 4)-monophosphatase: RM11_0240, RM11_1097.
  Succinate <=> Succinyl-CoA. ATP + Succinate + CoA <=> ADP + Orthophosphate + Succinyl-CoA (R00405, EC 6.2.1.5). Catalysed by succinyl-CoA synthetase alpha subunit: RM11_1238; succinyl-CoA synthetase beta subunit: RM11_1239.
  Succinate <=> Fumarate. Quinone + Succinate <=> Hydroquinone + Fumarate (R02164, EC 1.3.5.1). Catalysed by succinate dehydrogenase flavoprotein subunit: RM11_1169; succinate dehydrogenase iron-sulfur subunit: RM11_1168; succinate dehydrogenase cytochrome b subunit: RM11_1171; succinate dehydrogenase membrane anchor subunit: RM11_1170.
  Aminofructose 6-phosphate <=> Iminoerythrose 4-phosphate. Aminofructose 6-phosphate + D-Ribose 5-phosphate <=> Iminoerythrose 4-phosphate + Sedoheptulose 7-phosphate (R06590, EC 2.2.1.1). Catalysed by transketolase: RM11_1103.
  AMP <=> ADP. ATP + AMP <=> 2 ADP (R00127, EC 2.7.4.3). Catalysed by adenylate kinase: RM11_0764.
  IMP <=> 1-(5'-Phosphoribosyl)-5-formamido-4-imidazolecarboxamide. IMP + H2O <=> 1-(5'-Phosphoribosyl)-5-formamido-4-imidazolecarboxamide (R01127, EC 3.5.4.10). Catalysed by phosphoribosylaminoimidazolecarboxamide formyltransferase / IMP cyclohydrolase: RM11_1183.
  IMP <=> Xanthosine 5'-phosphate. IMP + NAD+ + H2O <=> Xanthosine 5'-phosphate + NADH + H+ (R01130, EC 1.1.1.205). Catalysed by IMP dehydrogenase: RM11_0159.
  L-Asparagine <=> L-Aspartate. L-Asparagine + H2O <=> L-Aspartate + Ammonia (R00485, EC 3.5.1.1). Catalysed by L-asparaginase: RM11_0183.
  5-Phosphoribosylamine <=> 5-Phospho-alpha-D-ribose 1-diphosphate. 5-Phosphoribosylamine + Diphosphate + L-Glutamate <=> L-Glutamine + 5-Phospho-alpha-D-ribose 1-diphosphate + H2O (R01072, EC 2.4.2.14). Catalysed by amidophosphoribosyltransferase: RM11_0426.
  L-Leucine <=> 4-Methyl-2-oxopentanoate. L-Leucine + 2-Oxoglutarate <=> 4-Methyl-2-oxopentanoate + L-Glutamate (R01090, EC 2.6.1.42). Catalysed by branched-chain amino acid aminotransferase: RM11_0733.
  Apo-[acyl-carrier protein] <=> Acyl-carrier protein. CoA + Apo-[acyl-carrier protein] <=> Adenosine 3',5'-bisphosphate + Acyl-carrier protein (R01625, EC 2.7.8.7). Catalysed by holo-[acyl-carrier protein] synthase: RM11_0409.
  N-Acetylornithine <=> N-Acetyl-L-glutamate 5-semialdehyde. N-Acetylornithine + 2-Oxoglutarate <=> N-Acetyl-L-glutamate 5-semialdehyde + L-Glutamate (R02283, EC 2.6.1.11). Catalysed by acetylornithine/N-succinyldiaminopimelate aminotransferase: RM11_0096.
  5-Phosphoribosylamine <=> 5'-Phosphoribosylglycinamide. ATP + 5-Phosphoribosylamine + Glycine <=> ADP + Orthophosphate + 5'-Phosphoribosylglycinamide (R04144, EC 6.3.4.13). Catalysed by phosphoribosylamine---glycine ligase: RM11_0332.
  5'-Phosphoribosylglycinamide <=> 5'-Phosphoribosyl-N-formylglycinamide. 10-Formyltetrahydrofolate + 5'-Phosphoribosylglycinamide <=> Tetrahydrofolate + 5'-Phosphoribosyl-N-formylglycinamide (R04325, EC 2.1.2.2). Catalysed by phosphoribosylglycinamide formyltransferase 1: RM11_0700.
  5'-Phosphoribosyl-N-formylglycinamide <=> 2-(Formamido)-N1-(5'-phosphoribosyl)acetamidine. ATP + 5'-Phosphoribosyl-N-formylglycinamide + L-Glutamine + H2O <=> ADP + Orthophosphate + 2-(Formamido)-N1-(5'-phosphoribosyl)acetamidine + L-Glutamate (R04463, EC 6.3.5.3). Catalysed by phosphoribosylformylglycinamidine synthase subunit PurS: RM11_0709; phosphoribosylformylglycinamidine synthase subunit PurQ / glutaminase: RM11_0710; phosphoribosylformylglycinamidine synthase subunit PurL: RM11_0711.
  2-(Formamido)-N1-(5'-phosphoribosyl)acetamidine <=> Aminoimidazole ribotide. ATP + 2-(Formamido)-N1-(5'-phosphoribosyl)acetamidine <=> ADP + Orthophosphate + Aminoimidazole ribotide (R04208, EC 6.3.3.1). Catalysed by phosphoribosylformylglycinamidine cyclo-ligase: RM11_0699.
  Aminoimidazole ribotide <=> 5-Carboxyamino-1-(5-phospho-D-ribosyl)imidazole. ATP + Aminoimidazole ribotide + HCO3- <=> ADP + Orthophosphate + 5-Carboxyamino-1-(5-phospho-D-ribosyl)imidazole (R07404, EC 6.3.4.18). Catalysed by 5-(carboxyamino)imidazole ribonucleotide synthase: RM11_1045.
  5-Carboxyamino-1-(5-phospho-D-ribosyl)imidazole <=> 1-(5-Phospho-D-ribosyl)-5-amino-4-imidazolecarboxylate (R07405, EC 5.4.99.18). Catalysed by 5-(carboxyamino)imidazole ribonucleotide mutase: RM11_1044.
  1-(5-Phospho-D-ribosyl)-5-amino-4-imidazolecarboxylate <=> 1-(5'-Phosphoribosyl)-5-amino-4-(N-succinocarboxamide)-imidazole. ATP + 1-(5-Phospho-D-ribosyl)-5-amino-4-imidazolecarboxylate + L-Aspartate <=> ADP + Orthophosphate + 1-(5'-Phosphoribosyl)-5-amino-4-(N-succinocarboxamide)-imidazole (R04591, EC 6.3.2.6). Catalysed by phosphoribosylaminoimidazole-succinocarboxamide synthase: RM11_0708.
  1-(5'-Phosphoribosyl)-5-amino-4-(N-succinocarboxamide)-imidazole <=> 1-(5'-Phosphoribosyl)-5-amino-4-imidazolecarboxamide. 1-(5'-Phosphoribosyl)-5-amino-4-(N-succinocarboxamide)-imidazole <=> Fumarate + 1-(5'-Phosphoribosyl)-5-amino-4-imidazolecarboxamide (R04559, EC 4.3.2.2). Catalysed by adenylosuccinate lyase: RM11_0706.
  1-(5'-Phosphoribosyl)-5-amino-4-imidazolecarboxamide <=> 1-(5'-Phosphoribosyl)-5-formamido-4-imidazolecarboxamide. 10-Formyltetrahydrofolate + 1-(5'-Phosphoribosyl)-5-amino-4-imidazolecarboxamide <=> Tetrahydrofolate + 1-(5'-Phosphoribosyl)-5-formamido-4-imidazolecarboxamide (R04560, EC 2.1.2.3). Catalysed by phosphoribosylaminoimidazolecarboxamide formyltransferase / IMP cyclohydrolase: RM11_1183.
  2-Octaprenyl-6-methoxy-1,4-benzoquinone <=> 2-Octaprenyl-3-methyl-6-methoxy-1,4-benzoquinone. 2-Octaprenyl-6-methoxy-1,4-benzoquinone + S-Adenosyl-L-methionine <=> 2-Octaprenyl-3-methyl-6-methoxy-1,4-benzoquinone + S-Adenosyl-L-homocysteine (R04990). Catalysed by demethylmenaquinone methyltransferase / 2-methoxy-6-polyprenyl-1,4-benzoquinol methylase: RM11_0034.
  2-Octaprenyl-3-methyl-5-hydroxy-6-methoxy-1,4-benzoquinone <=> Ubiquinone-8. 2-Octaprenyl-3-methyl-5-hydroxy-6-methoxy-1,4-benzoquinone + S-Adenosyl-L-methionine <=> Ubiquinone-8 + S-Adenosyl-L-homocysteine (R05614, EC 2.1.1.64). Catalysed by 2-polyprenyl-6-hydroxyphenyl methylase / 3-demethylubiquinone-9 3-methyltransferase: RM11_0285.
  UDP-glucose <=> D-Glucose 1-phosphate. UTP + D-Glucose 1-phosphate <=> Diphosphate + UDP-glucose (R00289, EC 2.7.7.9). Catalysed by UTP--glucose-1-phosphate uridylyltransferase: RM11_0154.
  Prephytoene diphosphate <=> all-trans-Phytoene + Diphosphate (R07270, EC 2.5.1.32). Catalysed by 15-cis-phytoene synthase: RM11_0466.
  Enzyme N6-(dihydrolipoyl)lysine + NAD+ <=> Enzyme N6-(lipoyl)lysine + NADH + H+ (R07618, EC 1.8.1.4). Catalysed by dihydrolipoyl dehydrogenase: RM11_0478, RM11_1235.

Other genes on the map:
  RM11_0361: pyruvate phosphate dikinase [K01006; EC 2.7.9.1]
  RM11_0526: putative glycerol-3-phosphate acyltransferase PlsX [K03621; EC 2.3.1.274]

Modules complete in this genome:
  Shikimate pathway, phosphoenolpyruvate + erythrose-4P => chorismate (M00022)

Related pathways:
  Glycolysis / Gluconeogenesis; Citrate cycle (TCA cycle); Pentose phosphate pathway; Ubiquinone and other terpenoid-quinone biosynthesis; Arginine biosynthesis; Purine metabolism; Alanine, aspartate and glutamate metabolism; Glycine, serine and threonine metabolism; Monobactam biosynthesis; Cysteine and methionine metabolism; Valine, leucine and isoleucine degradation; Valine, leucine and isoleucine biosynthesis; Lysine biosynthesis; Carbapenem biosynthesis; Histidine metabolism; Tryptophan metabolism; Phenylalanine, tyrosine and tryptophan biosynthesis; Novobiocin biosynthesis; Cyanoamino acid metabolism; Starch and sucrose metabolism; Streptomycin biosynthesis; Glycerophospholipid metabolism; Glyoxylate and dicarboxylate metabolism; Riboflavin metabolism; Pantothenate and CoA biosynthesis; Porphyrin metabolism; Terpenoid backbone biosynthesis; Carotenoid biosynthesis; Biosynthesis of various plant secondary metabolites
